Fatty acid activation in an organism or community that the file does not name
Subsystem of NL_bin_34_pep (JianfengLiu1/Biohydrogen_GEMs_iMeta), a genome-scale metabolic model of an organism or community that the file does not name. It holds 7 reactions and 1 gene.
The model file names no subsystems; reactions are grouped by the subsystem or pathway that their identifiers have in BiGG, VMH, KEGG or MetaCyc, so a group may be only a fragment of its pathway.

reaction | equation | compartment | EC | gene rule | PMID
Fatty acid  CoA ligase  hexadecanoate | ATP + CoA + Hexadecanoate (n-C16:0) => AMP + Palmitoyl-CoA (n-C16:0CoA) + Diphosphate | cytosol | 6.2.1.3 | NL_bin_34_GM000460 | -
Fatty acid  CoA ligase  hexadecenoate | ATP + CoA + Hexadecenoate (n-C16:1) => AMP + Hexadecenoyl-CoA (n-C16:1CoA) + Diphosphate | cytosol | - | NL_bin_34_GM000460 | -
Fatty acid  CoA ligase  octadecanoate | ATP + CoA + Octadecanoate (n-C18:0) => AMP + Diphosphate + Stearoyl-CoA (n-C18:0CoA) | cytosol | 6.2.1.3 | NL_bin_34_GM000460 | -
Fatty acid  CoA ligase  octadecenoate | ATP + CoA + Octadecenoate (n-C18:1) => AMP + Octadecenoyl-CoA (n-C18:1CoA) + Diphosphate | cytosol | - | NL_bin_34_GM000460 | -
Fatty-acid--CoA ligase | ATP + CoA + Vaccenic acid => AMP + Diphosphate + Vaccenyl coenzyme A | cytosol | - | NL_bin_34_GM000460 | -
Linoleic acid:CoA ligase (AMP-forming) | ATP + CoA + Linoleic acid (all cis C18:2) n-6 => AMP + Linoleic coenzyme A + Diphosphate | cytosol | 6.2.1.3 | NL_bin_34_GM000460 | -
Fatty-acid--CoA ligase (octanoate) | ATP + CoA + Octanoate (n-C8:0) => AMP + Octanoyl-CoA (n-C8:0CoA) + Diphosphate | cytosol | 6.2.1.3 | NL_bin_34_GM000460 | -